Streptomycin biosynthesis in Helicobacter pylori Shi169
Subsystem of Path2Models BMID000000142527, a genome-scale metabolic model of Helicobacter pylori Shi169. It holds 2 reactions and 2 genes.
The model assigns no subsystems; reactions are grouped by the KEGG pathway of their KEGG reaction, so a group may be only a fragment of its pathway. Arrows are two-way because the pipeline did not curate directions.

- H(+) + beta-D-glucose 6-phosphate(2-) + ADP <=> ATP + D-glucopyranose in the intracellular. ATP:D-glucose 6-phosphotransferase (EC 2.7.1.1, 2.7.1.2), encoded by HPSH169_05440. KEGG R00299.
- beta-D-glucose 6-phosphate(2-) <=> alpha-D-glucose 1-phosphate(2-) in the intracellular. alpha-D-Glucose 1-phosphate 1,6-phosphomutase (EC 5.4.2.2, 5.4.2.5), encoded by HPSH169_06345. KEGG R08639.

Genes: HPSH169_05440, HPSH169_06345